One subsystem of Path2Models BMID000000140921, a genome-scale metabolic model of Pediococcus claussenii (strain ATCC BAA-344 / DSM 14800 / JCM 18046 / KCTC 3811 / P06): 3 reactions and 2 genes.
The model assigns no subsystems; reactions are grouped by the KEGG pathway of their KEGG reaction, so a group may be only a fragment of its pathway. Arrows are two-way because the pipeline did not curate directions.

1. Succinate-semialdehyde:NADP+ oxidoreductase, EC 1.2.1.16, 1.2.1.79
   2 H(+) + succinate(2-) + NADPH ⇌ 4-oxobutanoate + H2O + NADP(+)  (intracellular)
   Genes: PECL_637
   KEGG R00714

2. Succinate-semialdehyde:NAD+ oxidoreductase, EC 1.2.1.16, 1.2.1.24
   2 H(+) + NADH(2-) + succinate(2-) ⇌ 4-oxobutanoate + H2O + NAD(+)  (intracellular)
   Genes: PECL_637
   KEGG R00713

3. 3,4-dihydroxyphenylethyleneglycol:NAD+ oxidoreductase, EC 1.1.1.1
   3,4-dihydroxyphenylethyleneglycol + NAD(+) ⇌ H(+) + NADH(2-) + 3,4-dihydroxymandelaldehyde  (intracellular)
   Genes: PECL_451
   KEGG R04880

Subsystem: Tyrosine metabolism